SRR9205536.asm1 (Gibbons-Lab/2021_microbiome_course_data): Citric Acid Cycle
Organism: an organism or community that the file does not name
12 reactions and 12 genes.
The model file names no subsystems; reactions are grouped by the subsystem or pathway that their identifiers have in BiGG, VMH, KEGG or MetaCyc, so a group may be only a fragment of its pathway.

1. Aconitate hydratase (ACONT), EC 4.2.1.3
   Citrate <-> Isocitrate  (cytosol)
   Genes: k141_44_27 or (k141_44_26 and k141_44_27)

2. Aconitase (half-reaction B, Isocitrate hydro-lyase) (ACONTb), EC 4.2.1.3
   Cis-Aconitate + H2O <-> Isocitrate  (cytosol)
   Genes: k141_44_27

3. Isocitrate dehydrogenase (NADP) (ICDHyr), EC 1.1.1.42
   Isocitrate + NADP+ <-> 2-Oxoglutarate + CO2 + NADPH  (cytosol)
   Genes: k141_44_29

4. 2-Oxogluterate dehydrogenase (AKGDH), EC 1.2.1.52, 1.2.4.2, 1.8.1.4, 2.3.1.61
   2-Oxoglutarate + CoA + NAD+ -> CO2 + NADH + Succinyl-CoA  (cytosol)
   Genes: k141_53_81 or k141_61_1 or (k141_53_81 and k141_61_1)

5. MNXR84838 (KGD2)
   2-Oxoglutarate + CoA + 2 Oxidized ferredoxin -> CO2 + 2 Reduced ferredoxin + H+ + Succinyl-CoA  (cytosol)
   Genes: k141_47_7 and k141_47_8

6. Aconitase (half-reaction A, Citrate hydro-lyase) (ACONTa), EC 4.2.1.3
   Citrate <-> Cis-Aconitate + H2O  (cytosol)
   Genes: k141_44_27

7. FRD, EC 1.3.5.1
   FADH2 + Fumarate -> FAD + Succinate  (cytosol)
   Genes: k141_68_376

8. Fumarate reductase (FRD2)
   Fumarate + Menaquinol 8 -> Menaquinone 8 + Succinate  (cytosol)
   Genes: k141_5_105 or k141_68_376 or (k141_5_105 and k141_68_376)

9. Fumarate reductase (FRD3), EC 1.3.99.1
   2-Demethylmenaquinol 8 + Fumarate -> 2-Demethylmenaquinone 8 + Succinate  (cytosol)
   Genes: k141_5_105 or k141_68_376 or (k141_5_105 and k141_68_376)

10. Fumarase (FUM), EC 4.2.1.2
   Fumarate + H2O <-> L-Malate  (cytosol)
   Genes: k141_53_77 or k141_68_295

11. Malate dehydrogenase (MDH), EC 1.1.1.299, 1.1.1.37
   L-Malate + NAD+ <-> H+ + NADH + Oxaloacetate  (cytosol)
   Genes: k141_68_403

12. Succinate dehydrogenase (SUCD1), EC 1.3.5.1
   FADH2 + Fumarate -> FAD + Succinate  (cytosol)
   Genes: k141_5_105 or k141_68_376